One subsystem of 1622075.0 (lanl/friendlyNets), a genome-scale metabolic model of Olsenella massiliensis: 9 reactions and 8 genes.
The model file names no subsystems; reactions are grouped by the subsystem or pathway that their identifiers have in BiGG, VMH, KEGG or MetaCyc, so a group may be only a fragment of its pathway.

- NADP + 5-10-Methylenetetrahydrofolate ⇌ 5-10-Methenyltetrahydrofolate + NADPH in the cytosol. 5,10-methylenetetrahydrofolate:NADP+ oxidoreductase (EC 1.5.1.5), encoded by WP_058270265.1.
- H2O + 5-10-Methenyltetrahydrofolate ⇌ H+ + 10-Formyltetrahydrofolate in the cytosol. 5,10-Methenyltetrahydrofolate 5-hydrolase(decyclizing) (EC 3.5.4.9), encoded by WP_058270265.1.
- NH3 + 5-10-Methenyltetrahydrofolate → 5-Formiminotetrahydrofolate + 2 H+ in the cytosol. 5-Formiminotetrahydrofolate ammonia-lyase (cyclizing) (EC 4.3.1.4), encoded by WP_235815020.1.
- N-Formyl-GAR + 2 H+ + Tetrahydrofolate ⇌ GAR + H2O + 5-10-Methenyltetrahydrofolate in the cytosol. rxn03005 (EC 2.1.2.2), encoded by WP_082630014.1.
- H2O + 5-10-Methenyltetrahydrofolate ⇌ H+ + 5-Formyltetrahydrofolate in the cytosol. S-Aminomethyldihydrolipoylprotein:(6S)-tetrahydrofolate aminomethyltransferase (ammonia-forming) (EC 2.1.2.10), encoded by WP_058270746.1.
- 5-Formyltetrahydrofolate + ATP → ADP + Phosphate + 5-10-Methenyltetrahydrofolate in the cytosol. 5-Formyltetrahydrofolate cyclo-ligase (ADP-forming) (EC 6.3.3.2), encoded by WP_058270263.1 or WP_058270294.1.
- ATP + Formate + Tetrahydrofolate → ADP + Phosphate + 10-Formyltetrahydrofolate in the cytosol. Formate:tetrahydrofolate ligase (ADP-forming) (EC 6.3.4.3), encoded by WP_058270264.1.
- NADP + Tetrahydrofolate ⇌ NADPH + H+ + Dihydrofolate in the cytosol. 5,6,7,8-Tetrahydrofolate:NADP+ oxidoreductase (EC 1.5.1.3), encoded by WP_058270271.1.
- Dihydrofolate + NADP ⇌ Folate + NADPH + H+ in the cytosol. Dihydrofolate:NADP+ oxidoreductase (EC 1.5.1.3), encoded by WP_058270271.1.

Genes: WP_058270265.1, WP_235815020.1, WP_058270263.1, WP_058270294.1, WP_058270264.1, WP_082630014.1, WP_058270746.1, WP_058270271.1

Subsystem: One carbon pool by folate